Pathway: Pyrimidine metabolism - Dysgonomonas sp. HDW5B
KEGG pathway dyh00240
Organism: Dysgonomonas sp. HDW5B (Prokaryotes > Bacteria > Bacteroidota > Dysgonomonas)
Derived from the reference map by orthology, which does not show that the pathway is active here.
Only part of this genome's gene assignments is listed here.
Class: Metabolism > Nucleotide metabolism

Pyrimidine ribonucleotide biosynthesis, UMP => UDP/UTP,CDP/CTP (module M00052, complete in this genome)
Step 1: UMP <=> UDP. ATP + UMP <=> ADP + UDP (R00158, EC 2.7.4.22). Catalysed by uridylate kinase: G7051_04255.
Step 2: UDP <=> UTP. ATP + UDP <=> ADP + UTP (R00156, EC 2.7.4.6). Catalysed by nucleoside-diphosphate kinase: ndk (G7051_06585).
Step 3: UTP => CTP. ATP + UTP + Ammonia <=> ADP + Orthophosphate + CTP (R00571, EC 6.3.4.2). Catalysed by CTP synthase: G7051_17005. Alternatively: ATP + UTP + L-Glutamine + H2O <=> ADP + Orthophosphate + CTP + L-Glutamate (R00573, EC 6.3.4.2). Catalysed by CTP synthase: G7051_17005.
Step 4: CTP <=> CDP. ATP + CDP <=> ADP + CTP (R00570, EC 2.7.4.6). Catalysed by nucleoside-diphosphate kinase: ndk.

De novo pyrimidine biosynthesis, glutamine (+ PRPP) => UMP (module M00051, partly present)
Step 1: L-Glutamine => Carbamoyl phosphate. 2 ATP + L-Glutamine + HCO3- + H2O <=> 2 ADP + Orthophosphate + L-Glutamate + Carbamoyl phosphate (R00575, EC 6.3.5.5). Catalysed by carbamoyl-phosphate synthase large subunit: G7051_08245.
Step 2: Carbamoyl phosphate => N-Carbamoyl-L-aspartate. Carbamoyl phosphate + L-Aspartate <=> Orthophosphate + N-Carbamoyl-L-aspartate (R01397, EC 2.1.3.2). Catalysed by aspartate carbamoyltransferase catalytic subunit: pyrB (G7051_14135); aspartate carbamoyltransferase regulatory subunit: G7051_14130.
Step 3: N-Carbamoyl-L-aspartate <=> (S)-Dihydroorotate. (S)-Dihydroorotate + H2O <=> N-Carbamoyl-L-aspartate (R01993, EC 3.5.2.3). Catalysed by dihydroorotase: G7051_08090.
Step 4: (S)-Dihydroorotate <=> Orotate. (S)-Dihydroorotate + NAD+ <=> Orotate + H+ + NADH (R01869, EC 1.3.1.14). Catalysed by dihydroorotate dehydrogenase (NAD+) catalytic subunit: G7051_16295.
Step 5: Orotate + 5-Phospho-alpha-D-ribose 1-diphosphate <=> Orotidine 5'-phosphate. Orotidine 5'-phosphate + Diphosphate <=> Orotate + 5-Phospho-alpha-D-ribose 1-diphosphate (R01870, EC 2.4.2.10). Catalysed by orotate phosphoribosyltransferase: G7051_18095.
Step 6: Orotidine 5'-phosphate => UMP. Orotidine 5'-phosphate <=> UMP + CO2 (R00965, EC 4.1.1.23). Catalysed by orotidine-5'-phosphate decarboxylase: pyrF (G7051_16960).

Pyrimidine deoxyribonucleotide biosynthesis, UDP => dTTP (module M00938, partly present)
Step 1: UDP => dUDP. dUDP + Thioredoxin disulfide + H2O <=> Thioredoxin + UDP (R02018, EC 1.17.4.1). Catalysed by ribonucleoside-diphosphate reductase alpha chain: G7051_18120.
Step 2: dUDP <=> dUTP. ATP + dUDP <=> ADP + dUTP (R02331, EC 2.7.4.6). Catalysed by nucleoside-diphosphate kinase: ndk.
Step 3: dUTP => dUMP. dUTP + H2O <=> dUMP + Diphosphate (R02100, EC 3.6.1.23). Catalysed by dUTP diphosphatase: dut (G7051_05755).
Step 4: dUMP => dTMP. dUMP + 5,10-Methylenetetrahydrofolate <=> Dihydrofolate + dTMP (R02101, EC 2.1.1.45). Catalysed by thymidylate synthase: G7051_14200.
Step 5: dTMP => dTDP. Reaction R02094.
Step 6: dTDP <=> dTTP. ATP + dTDP <=> ADP + dTTP (R02093, EC 2.7.4.6). Catalysed by nucleoside-diphosphate kinase: ndk.

Deoxyribonucleotide biosynthesis, ADP/GDP/CDP/UDP => dATP/dGTP/dCTP/dUTP (module M00053, partly present)
Step 1: ADP => dADP. dADP + Thioredoxin disulfide + H2O <=> Thioredoxin + ADP (R02017, EC 1.17.4.1). Catalysed by ribonucleoside-diphosphate reductase alpha chain: G7051_18120.
Step 2: dADP => dATP. ATP + dADP <=> ADP + dATP (R01137, EC 2.7.4.6). Catalysed by nucleoside-diphosphate kinase: ndk.
Step 3: New starting compound: GDP => dGDP. dGDP + Thioredoxin disulfide + H2O <=> GDP + Thioredoxin (R02019, EC 1.17.4.1). Catalysed by ribonucleoside-diphosphate reductase alpha chain: G7051_18120.
Step 4: dGDP => dGTP. ATP + dGDP <=> ADP + dGTP (R01857, EC 2.7.4.6). Catalysed by nucleoside-diphosphate kinase: ndk.
Step 5: New starting compound: CDP => dCDP. dCDP + Thioredoxin disulfide + H2O <=> Thioredoxin + CDP (R02024, EC 1.17.4.1). Catalysed by ribonucleoside-diphosphate reductase alpha chain: G7051_18120.
Step 6: dCDP <=> dCTP. ATP + dCDP <=> ADP + dCTP (R02326, EC 2.7.4.6). Catalysed by nucleoside-diphosphate kinase: ndk.
Step 7: New starting compound: UDP => dUDP. Reaction R02018 (G7051_18120), as in step 1 of module M00938.
Step 8: dUDP <=> dUTP. Reaction R02331 (ndk), as in step 2 of module M00938.

Further reactions
  3-Oxopropanoate => 3-Hydroxypropanoate. 3-Hydroxypropanoate + NADP+ <=> 3-Oxopropanoate + NADPH + H+ (R09289, EC 1.1.1.-). Catalysed by 3-hydroxy acid dehydrogenase / malonic semialdehyde reductase: G7051_13865.
  Uracil => UMP. UMP + Diphosphate <=> Uracil + 5-Phospho-alpha-D-ribose 1-diphosphate (R00966, EC 2.4.2.9). Catalysed by uracil phosphoribosyltransferase: upp (G7051_06650).
  UMP => Uridine. UMP + H2O <=> Uridine + Orthophosphate (R00963, EC 3.1.3.5). Catalysed by 5'-nucleotidase: G7051_09040; 5'/3'-nucleotidase: surE (G7051_04120).
  Uridine => UMP. ATP + Uridine <=> ADP + UMP (R00964, EC 2.7.1.48). Catalysed by uridine kinase: udk (G7051_01385), G7051_09295.
  Uridine => UMP. UTP + Uridine <=> UDP + UMP (R00967). Catalysed by uridine kinase: udk, G7051_09295.
  Uridine => UMP. GTP + Uridine <=> GDP + UMP (R00968, EC 2.7.1.48). Catalysed by uridine kinase: udk, G7051_09295.
  Uridine => UMP. ITP + Uridine <=> IDP + UMP (R00970). Catalysed by uridine kinase: udk, G7051_09295.
  Uridine <=> Uracil. Uridine + Orthophosphate <=> Uracil + alpha-D-Ribose 1-phosphate (R01876, EC 2.4.2.3). Catalysed by uridine phosphorylase: G7051_04990.
  Uridine => UMP. dGTP + Uridine <=> dGDP + UMP (R01880). Catalysed by uridine kinase: udk, G7051_09295.
  Uridine => UMP. dTTP + Uridine <=> dTDP + UMP (R02097). Catalysed by uridine kinase: udk, G7051_09295.
  Uridine => UMP. dCTP + Uridine <=> dCDP + UMP (R02327). Catalysed by uridine kinase: udk, G7051_09295.
  Uridine => UMP. dUTP + Uridine <=> dUDP + UMP (R02332). Catalysed by uridine kinase: udk, G7051_09295.
  dUMP => Deoxyuridine. dUMP + H2O <=> Deoxyuridine + Orthophosphate (R02102, EC 3.1.3.5). Catalysed by 5'-nucleotidase: G7051_09040; 5'/3'-nucleotidase: surE.
  Deoxyuridine => dUMP. ATP + Deoxyuridine <=> ADP + dUMP (R02099, EC 2.7.1.21). Catalysed by thymidine kinase: G7051_16805.
  Deoxyuridine <=> Uracil. Deoxyuridine + Orthophosphate <=> Uracil + 2-Deoxy-D-ribose 1-phosphate (R02484, EC 2.4.2.3). Catalysed by uridine phosphorylase: G7051_04990.
  dTMP => Thymidine. dTMP + H2O <=> Thymidine + Orthophosphate (R01569, EC 3.1.3.5). Catalysed by 5'-nucleotidase: G7051_09040; 5'/3'-nucleotidase: surE.
  Thymidine => dTMP. ATP + Thymidine <=> ADP + dTMP (R01567, EC 2.7.1.21). Catalysed by thymidine kinase: G7051_16805.
  dTTP => dTMP. dTTP + H2O <=> dTMP + Diphosphate (R11323, EC 3.6.1.-). Catalysed by nucleoside triphosphate pyrophosphatase: maf (G7051_16590).
  UTP => UMP. UTP + H2O <=> UMP + Diphosphate (R00662, EC 3.6.1.-). Catalysed by nucleoside triphosphate pyrophosphatase: maf.
  CTP => CMP. CTP + H2O <=> CMP + Diphosphate (R00515, EC 3.6.1.-). Catalysed by nucleoside triphosphate pyrophosphatase: maf.
  Cytidine => CMP. ATP + Cytidine <=> ADP + CMP (R00513, EC 2.7.1.48). Catalysed by uridine kinase: udk, G7051_09295.
  CMP => Cytidine. CMP + H2O <=> Cytidine + Orthophosphate (R00511, EC 3.1.3.5). Catalysed by 5'-nucleotidase: G7051_09040; 5'/3'-nucleotidase: surE.
  Cytidine => CMP. UTP + Cytidine <=> UDP + CMP (R00516). Catalysed by uridine kinase: udk, G7051_09295.
  CMP <=> CDP. ATP + CMP <=> ADP + CDP (R00512, EC 2.7.4.25). Catalysed by CMP/dCMP kinase: G7051_13415.
  dCMP => dUMP. dCMP + H2O <=> dUMP + Ammonia (R01663, EC 3.5.4.12). Catalysed by dCMP deaminase: G7051_13590.
  dCMP => Deoxycytidine. dCMP + H2O <=> Deoxycytidine + Orthophosphate (R01664, EC 3.1.3.5). Catalysed by 5'-nucleotidase: G7051_09040; 5'/3'-nucleotidase: surE.
  dCMP <=> dCDP. ATP + dCMP <=> ADP + dCDP (R01665, EC 2.7.4.25). Catalysed by CMP/dCMP kinase: G7051_13415.
  2'-Deoxy-5-hydroxymethylcytidine-5'-diphosphate => 2'-Deoxy-5-hydroxymethylcytidine-5'-triphosphate. 2'-Deoxy-5-hydroxymethylcytidine-5'-diphosphate + ATP <=> 2'-Deoxy-5-hydroxymethylcytidine-5'-triphosphate + ADP (R00139, EC 2.7.4.6). Catalysed by nucleoside-diphosphate kinase: ndk.
  Deoxycytidine => Deoxyuridine. Deoxycytidine + H2O <=> Deoxyuridine + Ammonia (R02485, EC 3.5.4.5). Catalysed by cytidine deaminase: cdd (G7051_13755).
  Cytidine => CMP. GTP + Cytidine <=> GDP + CMP (R00517, EC 2.7.1.48). Catalysed by uridine kinase: udk, G7051_09295.
  Cytidine => CMP. dATP + Cytidine <=> dADP + CMP (R01548). Catalysed by uridine kinase: udk, G7051_09295.
  Cytidine => Uridine. Cytidine + H2O <=> Uridine + Ammonia (R01878, EC 3.5.4.5). Catalysed by cytidine deaminase: cdd.
  Cytidine => CMP. dGTP + Cytidine <=> dGDP + CMP (R02091). Catalysed by uridine kinase: udk, G7051_09295.
  Cytidine => CMP. dCTP + Cytidine <=> dCDP + CMP (R02371). Catalysed by uridine kinase: udk, G7051_09295.
  Cytidine => CMP. dUTP + Cytidine <=> dUDP + CMP (R02372). Catalysed by uridine kinase: udk, G7051_09295.
  3'-UMP => Uridine. 3'-UMP + H2O <=> Uridine + Orthophosphate (R01877, EC 3.1.3.6). Catalysed by 5'/3'-nucleotidase: surE.
  3'-CMP => Cytidine. 3'-CMP + H2O <=> Cytidine + Orthophosphate (R02370, EC 3.1.3.6). Catalysed by 5'/3'-nucleotidase: surE.

Modules complete in this genome
  Pyrimidine ribonucleotide biosynthesis, UMP => UDP/UTP,CDP/CTP (M00052)
